Glycerophospholipid metabolism in an organism or community that the file does not name
Subsystem of SRR9205656.asm1 (Gibbons-Lab/2021_microbiome_course_data), a genome-scale metabolic model of an organism or community that the file does not name. It holds 110 reactions and 21 genes.
The model file names no subsystems; reactions are grouped by the subsystem or pathway that their identifiers have in BiGG, VMH, KEGG or MetaCyc, so a group may be only a fragment of its pathway.

reaction | equation | compartment | EC | gene rule | PMID
2-acyl-glycerophospho-ethanolamine acyltransferase (n-C14:0) | 2-Acyl-sn-glycero-3-phosphoethanolamine (n-C14:0) + ATP + Tetradecanoate (n-C14:0) => AMP + Phosphatidylethanolamine (ditetradecanoyl, n-C14:0) + Diphosphate | cytosol | - | k141_75_124 or k141_96_203 | -
2-acyl-glycerophospho-ethanolamine acyltransferase (n-C16:0) | 2-Acyl-sn-glycero-3-phosphoethanolamine (n-C16:0) + ATP + Hexadecanoate (n-C16:0) => AMP + Phosphatidylethanolamine (dihexadecanoyl, n-C16:0) + Diphosphate | cytosol | 2.3.1.40 | k141_75_124 or k141_96_203 | -
2-acyl-glycerophospho-ethanolamine acyltransferase (n-C18:0) | 2-Acyl-sn-glycero-3-phosphoethanolamine (n-C18:0) + ATP + Octadecanoate (n-C18:0) => AMP + Phosphatidylethanolamine (dioctadecanoyl, n-C18:0) + Diphosphate | cytosol | 2.3.1.40 | k141_75_124 or k141_96_203 | -
2-acyl-glycerophospho-ethanolamine acyltransferase (n-C18:1) | 2-Acyl-sn-glycero-3-phosphoethanolamine (n-C18:1) + ATP + Octadecenoate (n-C18:1) => AMP + Phosphatidylethanolamine (dioctadec-11-enoyl, n-C18:1) + Diphosphate | cytosol | - | k141_75_124 or k141_96_203 | -
2-acyl-glycerophospho-glycerol acyltransferase (n-C18:1) | 2-Acyl-sn-glycero-3-phosphoglycerol (n-C18:1) + ATP + Octadecenoate (n-C18:1) => AMP + Phosphatidylglycerol (dioctadec-11-enoyl, n-C18:1) + Diphosphate | cytosol | - | k141_75_124 or k141_96_203 | -
Acyl-(acyl carrier protein):phosphate acyltransferase (C12:0) | Dodecanoyl-ACP (n-C12:0ACP) + H+ + Phosphate => Acyl carrier protein + Dodecanoly-phosphate (n-C12:0) | cytosol | - | k141_107_56 | -
Acylphosphatase (C12:0) | Dodecanoly-phosphate (n-C12:0) + H2O => Dodecanoate (n-C12:0) + 2 H+ + Phosphate | cytosol | - | - | -
2-acyl-glycerophospho-ethanolamine acyltransferase (n-C12:0) | 2-Acyl-sn-glycero-3-phosphoethanolamine (n-C12:0) + ATP + Dodecanoate (n-C12:0) => AMP + Phosphatidylethanolamine (didodecanoyl, n-C12:0) + Diphosphate | cytosol | - | k141_75_124 or k141_96_203 | -
2-acyl-glycerophospho-glycerol acyltransferase (n-C12:0) | 2-Acyl-sn-glycero-3-phosphoglycerol (n-C12:0) + ATP + Dodecanoate (n-C12:0) => AMP + Phosphatidylglycerol (didodecanoyl, n-C12:0) + Diphosphate | cytosol | - | k141_75_124 or k141_96_203 | -
Acyl-(acyl carrier protein):phosphate acyltransferase (C14:1) | H+ + Phosphate + Cis-tetradec-7-enoyl-[acyl-carrier protein] (n-C14:1) => Acyl carrier protein + Tetradecanoyl-phosphate (n-C14:1) | cytosol | - | k141_107_56 | -
Acylphosphatase (C14:1) | H2O + Tetradecanoyl-phosphate (n-C14:1) => 2 H+ + Phosphate + Tetradecenoate (n-C14:1) | cytosol | - | - | -
2-acyl-glycerophospho-ethanolamine acyltransferase (n-C14:1) | 2-Acyl-sn-glycero-3-phosphoethanolamine (n-C14:1) + ATP + Tetradecenoate (n-C14:1) => AMP + Phosphatidylethanolamine (ditetradec-7-enoyl, n-C14:1) + Diphosphate | cytosol | - | k141_75_124 or k141_96_203 | -
2-acyl-glycerophospho-glycerol acyltransferase (n-C14:1) | 2-Acyl-sn-glycero-3-phosphoglycerol (n-C14:1) + ATP + Tetradecenoate (n-C14:1) => AMP + Phosphatidylglycerol (ditetradec-7-enoyl, n-C14:1) + Diphosphate | cytosol | - | k141_75_124 or k141_96_203 | -
Acyl-(acyl carrier protein):phosphate acyltransferase (C16:1) | H+ + Cis-hexadec-9-enoyl-[acyl-carrier protein] (n-C16:1) + Phosphate => Acyl carrier protein + Hexadecanoyl-phosphate (n-C16:1) | cytosol | - | k141_107_56 | -
Acylphosphatase (C16:1) | H2O + Hexadecanoyl-phosphate (n-C16:1) => 2 H+ + Hexadecenoate (n-C16:1) + Phosphate | cytosol | - | - | -
2-acyl-glycerophospho-ethanolamine acyltransferase (n-C16:1) | 2-Acyl-sn-glycero-3-phosphoethanolamine (n-C16:1) + ATP + Hexadecenoate (n-C16:1) => AMP + Phosphatidylethanolamine (dihexadec-9enoyl, n-C16:1) + Diphosphate | cytosol | - | k141_75_124 or k141_96_203 | -
2-acyl-glycerophospho-glycerol acyltransferase (n-C16:1) | 2-Acyl-sn-glycero-3-phosphoglycerol (n-C16:1) + ATP + Hexadecenoate (n-C16:1) => AMP + Phosphatidylglycerol (dihexadec-9-enoyl, n-C16:1) + Diphosphate | cytosol | - | k141_75_124 or k141_96_203 | -
Glycerol 3 phosphate dehydrogenase  NAD | Dihydroxyacetone phosphate + H+ + NADH <=> Glycerol 3-phosphate + NAD+ | cytosol | 1.1.1.8, 1.1.1.94 | k141_116_288 | -
Glycerol-3-phosphate acyltransferase (C12:0) | Dodecanoyl-ACP (n-C12:0ACP) + Glycerol 3-phosphate => 1-dodecanoyl-sn-glycerol 3-phosphate + Acyl carrier protein | cytosol | 2.3.1.15 | k141_107_56 | -
1-tetradecanoyl-sn-glycerol 3-phosphate O-acyltransferase (n-C12:0) | 1-dodecanoyl-sn-glycerol 3-phosphate + Dodecanoyl-ACP (n-C12:0ACP) => Acyl carrier protein + 1,2-didodecanoyl-sn-glycerol 3-phosphate | cytosol | 2.3.1.51 | k141_5_198 or k141_88_34 | -
CDP-diacylglycerol synthetase (n-C12:0) | CTP + H+ + 1,2-didodecanoyl-sn-glycerol 3-phosphate => CDP-1,2-didodecanoylglycerol + Diphosphate | cytosol | 2.7.7.41 | k141_5_199 or k141_74_108 | -
Phosphatidylglycerol synthase (n-C12:0) | CDP-1,2-didodecanoylglycerol + Glycerol 3-phosphate => CMP + H+ + Phosphatidylglycerophosphate (didodecanoyl, n-C12:0) | cytosol | 2.7.8.5 | k141_96_73 | -
Phosphatidylglycerol phosphate phosphatase (n-C14:0) | H2O + Phosphatidylglycerophosphate (didodecanoyl, n-C12:0) => Phosphatidylglycerol (didodecanoyl, n-C12:0) + Phosphate | cytosol | 3.1.3.27 | k141_122_14 or k141_25_9 | -
Phosphatidylserine syntase (n-C12:0) | CDP-1,2-didodecanoylglycerol + L-Serine => CMP + H+ + Phosphatidylserine (didodecanoyl, n-C12:0) | cytosol | 2.7.8.8 | k141_96_127 | -
Phosphatidylserine decarboxylase (n-C12:0) | H+ + Phosphatidylserine (didodecanoyl, n-C12:0) => CO2 + Phosphatidylethanolamine (didodecanoyl, n-C12:0) | cytosol | 4.1.1.65 | k141_96_128 | -
Phosphatidate phosphatase (n-C12:0) | H2O + 1,2-didodecanoyl-sn-glycerol 3-phosphate => 1,2-Diacyl-sn-glycerol (didodecanoyl, n-C12:0) + Phosphate | cytosol | - | k141_25_9 | -
Diacylglycerol kinase (n-C12:0) | 1,2-Diacyl-sn-glycerol (didodecanoyl, n-C12:0) + ATP => ADP + H+ + 1,2-didodecanoyl-sn-glycerol 3-phosphate | cytosol | - | - | -
Glycerol-3-phosphate acyltransferase (C14:1) | Glycerol 3-phosphate + Cis-tetradec-7-enoyl-[acyl-carrier protein] (n-C14:1) => 1-tetradec-7-enoyl-sn-glycerol 3-phosphate + Acyl carrier protein | cytosol | 2.3.1.15 | k141_107_56 | -
1-tetradec-7-enoyl-sn-glycerol 3-phosphate O-acyltransferase (n-C14:1) | 1-tetradec-7-enoyl-sn-glycerol 3-phosphate + Cis-tetradec-7-enoyl-[acyl-carrier protein] (n-C14:1) => Acyl carrier protein + 1,2-ditetradec-7-enoyl-sn-glycerol 3-phosphate | cytosol | 2.3.1.51 | k141_88_34 | -
CDP-diacylglycerol synthetase (n-C14:1) | CTP + H+ + 1,2-ditetradec-7-enoyl-sn-glycerol 3-phosphate => CDP-1,2-ditetradec-7-enoylglycerol + Diphosphate | cytosol | 2.7.7.41 | k141_5_199 or k141_74_108 | -
Phosphatidylglycerol synthase (n-C14:1) | CDP-1,2-ditetradec-7-enoylglycerol + Glycerol 3-phosphate => CMP + H+ + Phosphatidylglycerophosphate (ditetradec-7-enoyl, n-C14:1) | cytosol | - | k141_96_73 | -
Phosphatidylglycerol phosphate phosphatase (n-C14:1) | H2O + Phosphatidylglycerophosphate (ditetradec-7-enoyl, n-C14:1) => Phosphatidylglycerol (ditetradec-7-enoyl, n-C14:1) + Phosphate | cytosol | - | k141_122_14 or k141_25_9 | -
Phosphatidylserine syntase (n-C14:1) | CDP-1,2-ditetradec-7-enoylglycerol + L-Serine => CMP + H+ + Phosphatidylserine (ditetradec-7-enoyl, n-C14:1) | cytosol | - | k141_96_127 | -
Phosphatidylserine decarboxylase (n-C14:1) | H+ + Phosphatidylserine (ditetradec-7-enoyl, n-C14:1) => CO2 + Phosphatidylethanolamine (ditetradec-7-enoyl, n-C14:1) | cytosol | - | k141_96_128 | -
Phosphatidate phosphatase (n-C14:1) | H2O + 1,2-ditetradec-7-enoyl-sn-glycerol 3-phosphate => 1,2-Diacyl-sn-glycerol (ditetradec-7-enoyl, n-C14:1) + Phosphate | cytosol | - | k141_25_9 | -
Diacylglycerol kinase (n-C14:1) | 1,2-Diacyl-sn-glycerol (ditetradec-7-enoyl, n-C14:1) + ATP => ADP + H+ + 1,2-ditetradec-7-enoyl-sn-glycerol 3-phosphate | cytosol | - | - | -
Glycerol-3-phosphate acyltransferase (C16:1) | Glycerol 3-phosphate + Cis-hexadec-9-enoyl-[acyl-carrier protein] (n-C16:1) => 1-hexadec-9-enoyl-sn-glycerol 3-phosphate + Acyl carrier protein | cytosol | 2.3.1.15 | k141_107_56 | -
1-hexadec-7-enoyl-sn-glycerol 3-phosphate O-acyltransferase (n-C16:1) | 1-hexadec-9-enoyl-sn-glycerol 3-phosphate + Cis-hexadec-9-enoyl-[acyl-carrier protein] (n-C16:1) => Acyl carrier protein + 1,2-dihexadec-9-enoyl-sn-glycerol 3-phosphate | cytosol | 2.3.1.51 | k141_5_198 or k141_88_34 | -
CDP-diacylglycerol synthetase (n-C16:1) | CTP + H+ + 1,2-dihexadec-9-enoyl-sn-glycerol 3-phosphate => CDP-1,2-dihexadec-9-enoylglycerol + Diphosphate | cytosol | 2.7.7.41 | k141_5_199 or k141_74_108 | -
Phosphatidylglycerol synthase (n-C16:1) | CDP-1,2-dihexadec-9-enoylglycerol + Glycerol 3-phosphate => CMP + H+ + Phosphatidylglycerophosphate (dihexadec-9-enoyl, n-C16:1) | cytosol | 2.7.8.5 | k141_96_73 | -
Phosphatidylglycerol phosphate phosphatase (n-C16:1) | H2O + Phosphatidylglycerophosphate (dihexadec-9-enoyl, n-C16:1) => Phosphatidylglycerol (dihexadec-9-enoyl, n-C16:1) + Phosphate | cytosol | 3.1.3.27 | k141_122_14 or k141_25_9 | -
Phosphatidylserine syntase (n-C16:1) | CDP-1,2-dihexadec-9-enoylglycerol + L-Serine => CMP + H+ + Phosphatidylserine (dihexadec-9-enoyl, n-C16:1) | cytosol | 2.7.8.8 | k141_96_127 | -
Phosphatidylserine decarboxylase (n-C16:1) | H+ + Phosphatidylserine (dihexadec-9-enoyl, n-C16:1) => CO2 + Phosphatidylethanolamine (dihexadec-9enoyl, n-C16:1) | cytosol | 4.1.1.65 | k141_96_128 | -
Phosphatidate phosphatase (n-C16:1) | H2O + 1,2-dihexadec-9-enoyl-sn-glycerol 3-phosphate => 1,2-Diacyl-sn-glycerol (dihexadec-9-enoyl, n-C16:1) + Phosphate | cytosol | - | k141_25_9 | -
Diacylglycerol kinase (n-C16:1) | 1,2-Diacyl-sn-glycerol (dihexadec-9-enoyl, n-C16:1) + ATP => ADP + H+ + 1,2-dihexadec-9-enoyl-sn-glycerol 3-phosphate | cytosol | - | - | -
Phosphatidylglycerol synthase (n-C14:0) | CDP-1,2-ditetradecanoylglycerol + Glycerol 3-phosphate => CMP + H+ + Phosphatidylglycerophosphate (ditetradecanoyl, n-C14:0) | cytosol | - | k141_96_73 | -
Phosphatidylglycerol phosphate phosphatase (n-C14:0) | H2O + Phosphatidylglycerophosphate (ditetradecanoyl, n-C14:0) => Phosphatidylglycerol (ditetradecanoyl, n-C14:0) + Phosphate | cytosol | - | k141_122_14 or k141_25_9 | -
Phosphatidylglycerol synthase (n-C16:0) | CDP-1,2-dihexadecanoylglycerol + Glycerol 3-phosphate => CMP + H+ + Phosphatidylglycerophosphate (dihexadecanoyl, n-C16:0) | cytosol | 2.7.8.5 | k141_122_12 or k141_96_73 | -
Phosphatidylglycerol phosphate phosphatase (n-C16:0) | H2O + Phosphatidylglycerophosphate (dihexadecanoyl, n-C16:0) => Phosphatidylglycerol (dihexadecanoyl, n-C16:0) + Phosphate | cytosol | 3.1.3.27 | k141_122_14 or k141_25_9 | -
Cardiolipin synthase (n-C16:0) | 2 Phosphatidylglycerol (dihexadecanoyl, n-C16:0) <=> Cardiolipin (tetrahexadecanoyl, n-C16:0) + Glycerol | cytosol | - | k141_74_136 | -
Phosphatidylglycerol synthase (n-C18:0) | CDP-1,2-dioctadecanoylglycerol + Glycerol 3-phosphate => CMP + H+ + Phosphatidylglycerophosphate (dioctadecanoyl, n-C18:0) | cytosol | 2.7.8.5 | k141_96_73 | -
Phosphatidylglycerol phosphate phosphatase (n-C18:0) | H2O + Phosphatidylglycerophosphate (dioctadecanoyl, n-C18:0) => Phosphatidylglycerol (dioctadecanoyl, n-C18:0) + Phosphate | cytosol | 3.1.3.27 | k141_122_14 or k141_25_9 | -
Phosphatidylglycerol synthase (n-C18:1) | CDP-1,2-dioctadec-11-enoylglycerol + Glycerol 3-phosphate => CMP + H+ + Phosphatidylglycerophosphate (dioctadec-11-enoyl, n-C18:1) | cytosol | 2.7.8.5 | k141_96_73 | -
Phosphatidylglycerol phosphate phosphatase (n-C18:1) | H2O + Phosphatidylglycerophosphate (dioctadec-11-enoyl, n-C18:1) => Phosphatidylglycerol (dioctadec-11-enoyl, n-C18:1) + Phosphate | cytosol | 3.1.3.27 | k141_122_14 or k141_25_9 | -
Glycerophosphodiester phosphodiesterase (Glycerophosphoglycerol) | Glycerophosphoglycerol + H2O => Glycerol 3-phosphate + Glycerol + H+ | cytosol | 3.1.4.46 | k141_76_55 or k141_88_157 or k141_88_158 | -
Lysophospholipase L2 (2-acylglycerophosphoethanolamine, n-C12:0) | 2-Acyl-sn-glycero-3-phosphoethanolamine (n-C12:0) + H2O => Dodecanoate (n-C12:0) + Sn-Glycero-3-phosphoethanolamine + H+ | cytosol | - | - | -
Glycerophosphodiester phosphodiesterase (Glycerophosphoethanolamine) | Sn-Glycero-3-phosphoethanolamine + H2O => Ethanolamine + Glycerol 3-phosphate + H+ | cytosol | 3.1.4.2, 3.1.4.46 | k141_76_55 or k141_88_157 or k141_88_158 or k141_88_69 | -
Lysophospholipase L2 (2-acylglycerophosphoethanolamine, n-C14:1) | 2-Acyl-sn-glycero-3-phosphoethanolamine (n-C14:1) + H2O => Sn-Glycero-3-phosphoethanolamine + H+ + Tetradecenoate (n-C14:1) | cytosol | - | - | -
Lysophospholipase L2 (2-acylglycerophosphoethanolamine, n-C16:1) | 2-Acyl-sn-glycero-3-phosphoethanolamine (n-C16:1) + H2O => Sn-Glycero-3-phosphoethanolamine + H+ + Hexadecenoate (n-C16:1) | cytosol | - | - | -
Phosphatidylglycerol phosphate phosphatase (periplasm, n-C14:0) | H2O + Phosphatidylglycerophosphate (didodecanoyl, n-C12:0) => Phosphatidylglycerol (didodecanoyl, n-C12:0) + Phosphate | periplasm | 3.1.3.27 | k141_122_14 or k141_25_9 | -
Cardiolipin synthase (periplasmic, n-C12:0) | 2 Phosphatidylglycerol (didodecanoyl, n-C12:0) <=> Cardiolipin (tetradodecanoyl, n-C12:0) + Glycerol | periplasm | - | k141_116_213 or k141_74_136 or k141_96_27 | -
Cardiolipin hydrolase (periplasm, n-C12:0) | Cardiolipin (tetradodecanoyl, n-C12:0) + H2O => H+ + 1,2-didodecanoyl-sn-glycerol 3-phosphate + Phosphatidylglycerol (didodecanoyl, n-C12:0) | periplasm | - | - | -
Phosphatidate phosphatase (periplasmic, n-C12:0) | H2O + 1,2-didodecanoyl-sn-glycerol 3-phosphate => 1,2-Diacyl-sn-glycerol (didodecanoyl, n-C12:0) + Phosphate | periplasm | - | k141_25_9 | -
Phospholipase A1 (phosphatidylglycerol, n-C12:0) (periplasm) | H2O + Phosphatidylglycerol (didodecanoyl, n-C12:0) => 2-Acyl-sn-glycero-3-phosphoglycerol (n-C12:0) + Dodecanoate (n-C12:0) + H+ | periplasm | - | - | -
Cardiolipin synthase (periplasmic, n-C14:0) | 2 Phosphatidylglycerol (ditetradecanoyl, n-C14:0) <=> Cardiolipin (tetratetradecanoyl, n-C14:0) + Glycerol | periplasm | - | k141_116_213 or k141_74_136 or k141_96_27 | -
Cardiolipin hydrolase (periplasm, n-C14:0) | Cardiolipin (tetratetradecanoyl, n-C14:0) + H2O => H+ + 1,2-ditetradecanoyl-sn-glycerol 3-phosphate + Phosphatidylglycerol (ditetradecanoyl, n-C14:0) | periplasm | - | - | -
Phosphatidate phosphatase (periplasmic, n-C14:0) | H2O + 1,2-ditetradecanoyl-sn-glycerol 3-phosphate => 1,2-Diacyl-sn-glycerol (ditetradecanoyl, n-C14:0) + Phosphate | periplasm | - | k141_25_9 | -
Cardiolipin synthase (periplasmic, n-C14:1) | 2 Phosphatidylglycerol (ditetradec-7-enoyl, n-C14:1) <=> Cardiolipin (tetratetradec-7-enoyl, n-C14:1) + Glycerol | periplasm | - | k141_116_213 or k141_74_136 or k141_96_27 | -
Cardiolipin hydrolase (periplasm, n-C14:1) | Cardiolipin (tetratetradec-7-enoyl, n-C14:1) + H2O => H+ + 1,2-ditetradec-7-enoyl-sn-glycerol 3-phosphate + Phosphatidylglycerol (ditetradec-7-enoyl, n-C14:1) | periplasm | - | - | -
Phosphatidate phosphatase (periplasmic, n-C14:1) | H2O + 1,2-ditetradec-7-enoyl-sn-glycerol 3-phosphate => 1,2-Diacyl-sn-glycerol (ditetradec-7-enoyl, n-C14:1) + Phosphate | periplasm | - | k141_25_9 | -
Phospholipase A1 (phosphatidylglycerol, n-C14:1) (periplasm) | H2O + Phosphatidylglycerol (ditetradec-7-enoyl, n-C14:1) => 2-Acyl-sn-glycero-3-phosphoglycerol (n-C14:1) + H+ + Tetradecenoate (n-C14:1) | periplasm | - | - | -
Cardiolipin synthase (periplasmic, n-C16:0) | 2 Phosphatidylglycerol (dihexadecanoyl, n-C16:0) <=> Cardiolipin (tetrahexadecanoyl, n-C16:0) + Glycerol | periplasm | - | k141_116_213 or k141_74_136 or k141_96_27 | -
Cardiolipin hydrolase (periplasm, n-C16:0) | Cardiolipin (tetrahexadecanoyl, n-C16:0) + H2O => H+ + 1,2-dihexadecanoyl-sn-glycerol 3-phosphate + Phosphatidylglycerol (dihexadecanoyl, n-C16:0) | periplasm | - | - | -
Phosphatidate phosphatase (periplasmic, n-C16:0) | H2O + 1,2-dihexadecanoyl-sn-glycerol 3-phosphate => 1,2-Diacyl-sn-glycerol (dihexadecanoyl, n-C16:0) + Phosphate | periplasm | 3.1.3.4 | k141_25_9 | -
Cardiolipin synthase (periplasmic, n-C16:1) | 2 Phosphatidylglycerol (dihexadec-9-enoyl, n-C16:1) <=> Cardiolipin (tetrahexadec-9-enoyl, n-C16:1) + Glycerol | periplasm | - | k141_116_213 or k141_74_136 or k141_96_27 | -
Cardiolipin hydrolase (periplasm, n-C16:1) | Cardiolipin (tetrahexadec-9-enoyl, n-C16:1) + H2O => H+ + 1,2-dihexadec-9-enoyl-sn-glycerol 3-phosphate + Phosphatidylglycerol (dihexadec-9-enoyl, n-C16:1) | periplasm | - | - | -
Phosphatidate phosphatase (periplasmic, n-C16:1) | H2O + 1,2-dihexadec-9-enoyl-sn-glycerol 3-phosphate => 1,2-Diacyl-sn-glycerol (dihexadec-9-enoyl, n-C16:1) + Phosphate | periplasm | - | k141_25_9 | -
Phospholipase A1 (phosphatidylglycerol, n-C16:1) (periplasm) | H2O + Phosphatidylglycerol (dihexadec-9-enoyl, n-C16:1) => 2-Acyl-sn-glycero-3-phosphoglycerol (n-C16:1) + H+ + Hexadecenoate (n-C16:1) | periplasm | - | - | -
Cardiolipin synthase (periplasmic, n-C18:0) | 2 Phosphatidylglycerol (dioctadecanoyl, n-C18:0) <=> Cardiolipin (tetraoctadecanoyl, n-C18:0) + Glycerol | periplasm | - | k141_116_213 or k141_74_136 or k141_96_27 | -
Cardiolipin hydrolase (periplasm, n-C18:0) | Cardiolipin (tetraoctadecanoyl, n-C18:0) + H2O => H+ + 1,2-dioctadecanoyl-sn-glycerol 3-phosphate + Phosphatidylglycerol (dioctadecanoyl, n-C18:0) | periplasm | - | - | -
Phosphatidate phosphatase (periplasmic, n-C18:0) | H2O + 1,2-dioctadecanoyl-sn-glycerol 3-phosphate => 1,2-Diacyl-sn-glycerol (dioctadecanoyl, n-C18:0) + Phosphate | periplasm | - | k141_25_9 | -
Cardiolipin synthase (periplasmic, n-C18:1) | 2 Phosphatidylglycerol (dioctadec-11-enoyl, n-C18:1) <=> Cardiolipin (tetraoctadec-11-enoyl, n-C18:1) + Glycerol | periplasm | - | k141_116_213 or k141_74_136 or k141_96_27 | -
Cardiolipin hydrolase (periplasm, n-C18:1) | Cardiolipin (tetraoctadec-11-enoyl, n-C18:1) + H2O => H+ + 1,2-dioctadec-11-enoyl-sn-glycerol 3-phosphate + Phosphatidylglycerol (dioctadec-11-enoyl, n-C18:1) | periplasm | - | - | -
Phosphatidate phosphatase (periplasmic, n-C18:1) | H2O + 1,2-dioctadec-11-enoyl-sn-glycerol 3-phosphate => 1,2-Diacyl-sn-glycerol (dioctadec-11-enoyl, n-C18:1) + Phosphate | periplasm | - | k141_25_9 | -
Phospholipase A1  phosphatidylglycerol  n C181   periplasm | H2O + Phosphatidylglycerol (dioctadec-11-enoyl, n-C18:1) => 2-Acyl-sn-glycero-3-phosphoglycerol (n-C18:1) + H+ + Vaccenic acid | periplasm | - | - | -
Phosphatidylglycerol phosphate phosphatase (periplasm, n-C14:0) | H2O + Phosphatidylglycerophosphate (ditetradecanoyl, n-C14:0) => Phosphatidylglycerol (ditetradecanoyl, n-C14:0) + Phosphate | periplasm | - | k141_122_14 or k141_25_9 | -
Phosphatidylglycerol phosphate phosphatase (periplasm, n-C14:1) | H2O + Phosphatidylglycerophosphate (ditetradec-7-enoyl, n-C14:1) => Phosphatidylglycerol (ditetradec-7-enoyl, n-C14:1) + Phosphate | periplasm | - | k141_122_14 or k141_25_9 | -
Phosphatidylglycerol phosphate phosphatase (periplasm, n-C16:0) | H2O + Phosphatidylglycerophosphate (dihexadecanoyl, n-C16:0) => Phosphatidylglycerol (dihexadecanoyl, n-C16:0) + Phosphate | periplasm | 3.1.3.27 | k141_122_14 or k141_25_9 | -
Phosphatidylglycerol phosphate phosphatase (periplasm, n-C16:1) | H2O + Phosphatidylglycerophosphate (dihexadec-9-enoyl, n-C16:1) => Phosphatidylglycerol (dihexadec-9-enoyl, n-C16:1) + Phosphate | periplasm | 3.1.3.27 | k141_122_14 or k141_25_9 | -
Phosphatidylglycerol phosphate phosphatase (periplasm, n-C18:0) | H2O + Phosphatidylglycerophosphate (dioctadecanoyl, n-C18:0) => Phosphatidylglycerol (dioctadecanoyl, n-C18:0) + Phosphate | periplasm | 3.1.3.27 | k141_122_14 or k141_25_9 | -
Phosphatidylglycerol phosphate phosphatase (periplasm, n-C18:1) | H2O + Phosphatidylglycerophosphate (dioctadec-11-enoyl, n-C18:1) => Phosphatidylglycerol (dioctadec-11-enoyl, n-C18:1) + Phosphate | periplasm | 3.1.3.27 | k141_122_14 or k141_25_9 | -
Phospholipase A1 (phosphatidylethanolamine, n-C12:0) (periplasm) | H2O + Phosphatidylethanolamine (didodecanoyl, n-C12:0) => 2-Acyl-sn-glycero-3-phosphoethanolamine (n-C12:0) + Dodecanoate (n-C12:0) + H+ | periplasm | - | - | -
Phospholipase A1 (phosphatidylethanolamine, n-C14:0) (periplasm) | H2O + Phosphatidylethanolamine (ditetradecanoyl, n-C14:0) => 2-Acyl-sn-glycero-3-phosphoethanolamine (n-C14:0) + H+ + Tetradecanoate (n-C14:0) | periplasm | - | - | -
Phospholipase A1 (phosphatidylethanolamine, n-C14:1) (periplasm) | H2O + Phosphatidylethanolamine (ditetradec-7-enoyl, n-C14:1) => 2-Acyl-sn-glycero-3-phosphoethanolamine (n-C14:1) + H+ + Tetradecenoate (n-C14:1) | periplasm | - | - | -
Phospholipase A1 (phosphatidylethanolamine, n-C16:0) (periplasm) | H2O + Phosphatidylethanolamine (dihexadecanoyl, n-C16:0) => 2-Acyl-sn-glycero-3-phosphoethanolamine (n-C16:0) + H+ + Hexadecanoate (n-C16:0) | periplasm | 3.1.1.32 | - | -
Phospholipase A1 (phosphatidylethanolamine, n-C16:1) (periplasm) | H2O + Phosphatidylethanolamine (dihexadec-9enoyl, n-C16:1) => 2-Acyl-sn-glycero-3-phosphoethanolamine (n-C16:1) + H+ + Hexadecenoate (n-C16:1) | periplasm | - | - | -
Phospholipase A1 (phosphatidylethanolamine, n-C18:0) (periplasm) | H2O + Phosphatidylethanolamine (dioctadecanoyl, n-C18:0) => 2-Acyl-sn-glycero-3-phosphoethanolamine (n-C18:0) + H+ + Octadecanoate (n-C18:0) | periplasm | 3.1.1.32 | - | -
Phospholipase A1 (phosphatidylethanolamine, n-C18:1) (periplasm) | H2O + Phosphatidylethanolamine (dioctadec-11-enoyl, n-C18:1) => 2-Acyl-sn-glycero-3-phosphoethanolamine (n-C18:1) + H+ + Octadecenoate (n-C18:1) | periplasm | - | - | -
Diacylglycerol kinase (n-C14:0) | 1,2-Diacyl-sn-glycerol (ditetradecanoyl, n-C14:0) + ATP => ADP + H+ + 1,2-ditetradecanoyl-sn-glycerol 3-phosphate | cytosol | - | - | -
CDP-diacylglycerol synthetase (n-C14:0) | CTP + H+ + 1,2-ditetradecanoyl-sn-glycerol 3-phosphate => CDP-1,2-ditetradecanoylglycerol + Diphosphate | cytosol | 2.7.7.41 | k141_5_199 or k141_74_108 | -
Phosphatidate phosphatase (n-C14:0) | H2O + 1,2-ditetradecanoyl-sn-glycerol 3-phosphate => 1,2-Diacyl-sn-glycerol (ditetradecanoyl, n-C14:0) + Phosphate | cytosol | - | k141_25_9 | -
Diacylglycerol kinase (n-C16:0) | 1,2-Diacyl-sn-glycerol (dihexadecanoyl, n-C16:0) + ATP => ADP + H+ + 1,2-dihexadecanoyl-sn-glycerol 3-phosphate | cytosol | 2.7.1.107 | - | -
CDP-diacylglycerol synthetase (n-C16:0) | CTP + H+ + 1,2-dihexadecanoyl-sn-glycerol 3-phosphate => CDP-1,2-dihexadecanoylglycerol + Diphosphate | cytosol | 2.7.7.41 | k141_5_199 or k141_74_108 | -
Phosphatidate phosphatase (n-C16:0) | H2O + 1,2-dihexadecanoyl-sn-glycerol 3-phosphate => 1,2-Diacyl-sn-glycerol (dihexadecanoyl, n-C16:0) + Phosphate | cytosol | 3.1.3.4 | k141_25_9 | -
Diacylglycerol kinase (n-C18:0) | 1,2-Diacyl-sn-glycerol (dioctadecanoyl, n-C18:0) + ATP => ADP + H+ + 1,2-dioctadecanoyl-sn-glycerol 3-phosphate | cytosol | - | - | -
CDP-diacylglycerol synthetase (n-C18:0) | CTP + H+ + 1,2-dioctadecanoyl-sn-glycerol 3-phosphate => CDP-1,2-dioctadecanoylglycerol + Diphosphate | cytosol | 2.7.7.41 | k141_5_199 or k141_74_108 | -
Phosphatidate phosphatase (n-C18:0) | H2O + 1,2-dioctadecanoyl-sn-glycerol 3-phosphate => 1,2-Diacyl-sn-glycerol (dioctadecanoyl, n-C18:0) + Phosphate | cytosol | - | k141_25_9 | -
Diacylglycerol kinase (n-C18:1) | 1,2-Diacyl-sn-glycerol (dioctadec-11-enoyl, n-C18:1) + ATP => ADP + H+ + 1,2-dioctadec-11-enoyl-sn-glycerol 3-phosphate | cytosol | - | - | -
CDP-diacylglycerol synthetase (n-C18:1) | CTP + H+ + 1,2-dioctadec-11-enoyl-sn-glycerol 3-phosphate => CDP-1,2-dioctadec-11-enoylglycerol + Diphosphate | cytosol | 2.7.7.41 | k141_5_199 or k141_74_108 | -
Phosphatidate phosphatase (n-C18:1) | H2O + 1,2-dioctadec-11-enoyl-sn-glycerol 3-phosphate => 1,2-Diacyl-sn-glycerol (dioctadec-11-enoyl, n-C18:1) + Phosphate | cytosol | - | k141_25_9 | -

Genes: k141_75_124, k141_96_203, k141_107_56, k141_5_198, k141_88_34, k141_116_213, k141_74_136, k141_96_27, k141_5_199, k141_74_108, k141_116_288, k141_76_55, k141_88_157, k141_88_158, k141_88_69, k141_25_9, k141_122_14, k141_96_73, k141_122_12, k141_96_128, k141_96_127